Exchange and demand reactions in Apilactobacillus kunkeei
Subsystem of Lactobacillus kunkeei strain LAni (Tjmoutinho/Lactobacillus), a genome-scale metabolic model of Apilactobacillus kunkeei. It holds 81 reactions.

Boundary reactions, extracellular, both ways: L-methionine R-oxide; Pb; Glycine; H+; L-alanylglycine; ala-L-Thr-L; ala-L-glu-L; Cd2+; H2O; L-Glutamate; Na+; Cu2+; Cys-Gly; GLCN; NH3; L-Arginine; Ornithine; Glycerol; Gly-Met; Phosphate; L-Methionine; ala-L-asp-L; Gly-Phe; D-Serine; L-Serine; D-Methionine; Butyro-betaine; Gly-Cys; XAN; Gly-Gln; D-Alanine; Mg; L-Lysine; BET; Gly-Tyr; fe3; Mn2+; ARSENOBETAINE; L-Methionine S-oxide; Hg2+; Ala-Leu; gly-asp-L; D-Ribose; HYXN; crotonobetaine; gly-pro-L; Gly-Leu; BIOT; O2; gly-glu-L; Ala-Gln; Uracil; met-L-ala-L; gly-asn-L; K+; Ala-His; Thiamin; CO2; Riboflavin; Menaquinone 7; L-Tryptophan; GMP; NADP; Sulfate; L-Isoleucine; Heme; 4-Hydroxybenzoate; dGTP; L-Valine; CoA; Ca2+; Cl-; ocdca; Dextrin; Putrescine; Co2+; Folate; Zn2+; Cobinamide; Spermidine.
Boundary reactions, cytosol, both ways: Biomass.